RBC3P_expanded_PC (akey7/RBC-GEM-akey7): Reactions with no subsystem (part 4 of 4)
Organism: an organism or community that the file does not name
767 reactions and 107 genes.

571. enzyme_PRPPS_fwd_pc concentration (ENZFM_enzyme_PRPPS_fwd_cplx_HOMODIMER_PRPS1_pc)
   0.661161 cplx_HOMODIMER_PRPS1 -> enzyme_PRPPS_fwd  (protein compartment)
   Genes: PRPS1

572. enzyme_PRPPS_fwd_pc concentration (ENZDL_enzyme_PRPPS_fwd_pc)
   enzyme_PRPPS_fwd -> enzyme_PRPPS_total  (protein compartment)
   Genes: PRPS1 or PRPS2 or PRPS1L1

573. enzyme_PRPPS_total_pc concentration (ENZDL_enzyme_PRPPS_total_pc)
   enzyme_PRPPS_total ->  (protein compartment)
   Genes: PRPS1 or PRPS2 or PRPS1L1

574. cplx_HOMODIMER_PRPS1L1_pc concentration (CPLXFM_cplx_HOMODIMER_PRPS1L1_pc)
   2 protein_PRPS1L1 -> cplx_HOMODIMER_PRPS1L1  (protein compartment)
   Genes: PRPS1L1

575. cplx_HOMODIMER_PRPS1L1_pc concentration (CPLXDL_cplx_HOMODIMER_PRPS1L1_pc)
   cplx_HOMODIMER_PRPS1L1 ->  (protein compartment)
   Genes: PRPS1L1

576. enzyme_PRPPS_fwd_pc concentration (ENZFM_enzyme_PRPPS_fwd_cplx_HOMODIMER_PRPS1L1_pc)
   0.661191 cplx_HOMODIMER_PRPS1L1 -> enzyme_PRPPS_fwd  (protein compartment)
   Genes: PRPS1L1

577. cplx_HOMODIMER_PRPS2_pc concentration (CPLXFM_cplx_HOMODIMER_PRPS2_pc)
   2 protein_PRPS2 -> cplx_HOMODIMER_PRPS2  (protein compartment)
   Genes: PRPS2

578. cplx_HOMODIMER_PRPS2_pc concentration (CPLXDL_cplx_HOMODIMER_PRPS2_pc)
   cplx_HOMODIMER_PRPS2 ->  (protein compartment)
   Genes: PRPS2

579. enzyme_PRPPS_fwd_pc concentration (ENZFM_enzyme_PRPPS_fwd_cplx_HOMODIMER_PRPS2_pc)
   0.660205 cplx_HOMODIMER_PRPS2 -> enzyme_PRPPS_fwd  (protein compartment)
   Genes: PRPS2

580. cplx_HOMODIMER_PRUNE1_pc concentration (CPLXFM_cplx_HOMODIMER_PRUNE1_pc)
   2 protein_PRUNE1 -> cplx_HOMODIMER_PRUNE1  (protein compartment)
   Genes: PRUNE1

581. cplx_HOMODIMER_PRUNE1_pc concentration (CPLXDL_cplx_HOMODIMER_PRUNE1_pc)
   cplx_HOMODIMER_PRUNE1 ->  (protein compartment)
   Genes: PRUNE1

582. enzyme_PPA_fwd_pc concentration (ENZFM_enzyme_PPA_fwd_cplx_HOMODIMER_PRUNE1_pc)
   0.869405 cplx_HOMODIMER_PRUNE1 -> enzyme_PPA_fwd  (protein compartment)
   Genes: PRUNE1

583. cplx_HOMODIMER_RHAG_pc concentration (CPLXFM_cplx_HOMODIMER_RHAG_pc)
   2 protein_RHAG -> cplx_HOMODIMER_RHAG  (protein compartment)
   Genes: RHAG

584. cplx_HOMODIMER_RHAG_pc concentration (CPLXDL_cplx_HOMODIMER_RHAG_pc)
   cplx_HOMODIMER_RHAG ->  (protein compartment)
   Genes: RHAG

585. enzyme_CO2t_fwd_pc concentration (ENZFM_enzyme_CO2t_fwd_cplx_HOMODIMER_RHAG_pc)
   0.790406 cplx_HOMODIMER_RHAG -> enzyme_CO2t_fwd  (protein compartment)
   Genes: RHAG

586. enzyme_CO2t_rev_pc concentration (ENZFM_enzyme_CO2t_rev_cplx_HOMODIMER_RHAG_pc)
   0.790406 cplx_HOMODIMER_RHAG -> enzyme_CO2t_rev  (protein compartment)
   Genes: RHAG

587. enzyme_NH4t_fwd_pc concentration (ENZFM_enzyme_NH4t_fwd_cplx_HOMODIMER_RHAG_pc)
   0.790406 cplx_HOMODIMER_RHAG -> enzyme_NH4t_fwd  (protein compartment)
   Genes: RHAG

588. enzyme_NH4t_rev_pc concentration (ENZFM_enzyme_NH4t_rev_cplx_HOMODIMER_RHAG_pc)
   0.790406 cplx_HOMODIMER_RHAG -> enzyme_NH4t_rev  (protein compartment)
   Genes: RHAG

589. cplx_HETEROTRIMER_RH_pc concentration (CPLXFM_cplx_HETEROTRIMER_RH_pc)
   2 protein_RHAG + protein_RHCE -> cplx_HETEROTRIMER_RH  (protein compartment)
   Genes: RHAG and RHCE

590. cplx_HETEROTRIMER_RH_pc concentration (CPLXDL_cplx_HETEROTRIMER_RH_pc)
   cplx_HETEROTRIMER_RH ->  (protein compartment)
   Genes: RHAG and RHCE

591. enzyme_CO2t_fwd_pc concentration (ENZFM_enzyme_CO2t_fwd_cplx_HETEROTRIMER_RH_pc)
   1.07899 cplx_HETEROTRIMER_RH -> enzyme_CO2t_fwd  (protein compartment)
   Genes: RHAG and RHCE

592. enzyme_CO2t_rev_pc concentration (ENZFM_enzyme_CO2t_rev_cplx_HETEROTRIMER_RH_pc)
   1.07899 cplx_HETEROTRIMER_RH -> enzyme_CO2t_rev  (protein compartment)
   Genes: RHAG and RHCE

593. enzyme_NH4t_fwd_pc concentration (ENZFM_enzyme_NH4t_fwd_cplx_HETEROTRIMER_RH_pc)
   1.07899 cplx_HETEROTRIMER_RH -> enzyme_NH4t_fwd  (protein compartment)
   Genes: RHAG and RHCE

594. enzyme_NH4t_rev_pc concentration (ENZFM_enzyme_NH4t_rev_cplx_HETEROTRIMER_RH_pc)
   1.07899 cplx_HETEROTRIMER_RH -> enzyme_NH4t_rev  (protein compartment)
   Genes: RHAG and RHCE

595. cplx_HETEROTETRAMER_RH_pc concentration (CPLXFM_cplx_HETEROTETRAMER_RH_pc)
   2 protein_RHAG + protein_RHCE + protein_RHD -> cplx_HETEROTETRAMER_RH  (protein compartment)
   Genes: RHAG and RHCE and RHD

596. cplx_HETEROTETRAMER_RH_pc concentration (CPLXDL_cplx_HETEROTETRAMER_RH_pc)
   cplx_HETEROTETRAMER_RH ->  (protein compartment)
   Genes: RHAG and RHCE and RHD

597. enzyme_CO2t_fwd_pc concentration (ENZFM_enzyme_CO2t_fwd_cplx_HETEROTETRAMER_RH_pc)
   1.34218 cplx_HETEROTETRAMER_RH -> enzyme_CO2t_fwd  (protein compartment)
   Genes: RHAG and RHCE and RHD

598. enzyme_CO2t_rev_pc concentration (ENZFM_enzyme_CO2t_rev_cplx_HETEROTETRAMER_RH_pc)
   1.34218 cplx_HETEROTETRAMER_RH -> enzyme_CO2t_rev  (protein compartment)
   Genes: RHAG and RHCE and RHD

599. enzyme_NH4t_fwd_pc concentration (ENZFM_enzyme_NH4t_fwd_cplx_HETEROTETRAMER_RH_pc)
   1.34218 cplx_HETEROTETRAMER_RH -> enzyme_NH4t_fwd  (protein compartment)
   Genes: RHAG and RHCE and RHD

600. enzyme_NH4t_rev_pc concentration (ENZFM_enzyme_NH4t_rev_cplx_HETEROTETRAMER_RH_pc)
   1.34218 cplx_HETEROTETRAMER_RH -> enzyme_NH4t_rev  (protein compartment)
   Genes: RHAG and RHCE and RHD

601. cplx_HOMODIMER_RPE_pc concentration (CPLXFM_cplx_HOMODIMER_RPE_pc)
   2 protein_RPE -> cplx_HOMODIMER_RPE  (protein compartment)
   Genes: RPE

602. cplx_HOMODIMER_RPE_pc concentration (CPLXDL_cplx_HOMODIMER_RPE_pc)
   cplx_HOMODIMER_RPE ->  (protein compartment)
   Genes: RPE

603. enzyme_RPE_fwd_pc concentration (ENZFM_enzyme_RPE_fwd_cplx_HOMODIMER_RPE_pc)
   0.514314 cplx_HOMODIMER_RPE -> enzyme_RPE_fwd  (protein compartment)
   Genes: RPE

604. enzyme_RPE_fwd_pc concentration (ENZDL_enzyme_RPE_fwd_pc)
   enzyme_RPE_fwd -> enzyme_RPE_total  (protein compartment)
   Genes: RPE

605. enzyme_RPE_total_pc concentration (ENZDL_enzyme_RPE_total_pc)
   enzyme_RPE_total ->  (protein compartment)
   Genes: RPE

606. enzyme_RPE_rev_pc concentration (ENZFM_enzyme_RPE_rev_cplx_HOMODIMER_RPE_pc)
   0.514314 cplx_HOMODIMER_RPE -> enzyme_RPE_rev  (protein compartment)
   Genes: RPE

607. enzyme_RPE_rev_pc concentration (ENZDL_enzyme_RPE_rev_pc)
   enzyme_RPE_rev -> enzyme_RPE_total  (protein compartment)
   Genes: RPE

608. cplx_HOMODIMER_RPIA_pc concentration (CPLXFM_cplx_HOMODIMER_RPIA_pc)
   2 protein_RPIA -> cplx_HOMODIMER_RPIA  (protein compartment)
   Genes: RPIA

609. cplx_HOMODIMER_RPIA_pc concentration (CPLXDL_cplx_HOMODIMER_RPIA_pc)
   cplx_HOMODIMER_RPIA ->  (protein compartment)
   Genes: RPIA

610. enzyme_RPI_fwd_pc concentration (ENZFM_enzyme_RPI_fwd_cplx_HOMODIMER_RPIA_pc)
   0.638837 cplx_HOMODIMER_RPIA -> enzyme_RPI_fwd  (protein compartment)
   Genes: RPIA

611. enzyme_RPI_fwd_pc concentration (ENZDL_enzyme_RPI_fwd_pc)
   enzyme_RPI_fwd -> enzyme_RPI_total  (protein compartment)
   Genes: RPIA

612. enzyme_RPI_total_pc concentration (ENZDL_enzyme_RPI_total_pc)
   enzyme_RPI_total ->  (protein compartment)
   Genes: RPIA

613. enzyme_RPI_rev_pc concentration (ENZFM_enzyme_RPI_rev_cplx_HOMODIMER_RPIA_pc)
   0.638837 cplx_HOMODIMER_RPIA -> enzyme_RPI_rev  (protein compartment)
   Genes: RPIA

614. enzyme_RPI_rev_pc concentration (ENZDL_enzyme_RPI_rev_pc)
   enzyme_RPI_rev -> enzyme_RPI_total  (protein compartment)
   Genes: RPIA

615. cplx_MONOMER_SCN4A_pc concentration (CPLXFM_cplx_MONOMER_SCN4A_pc)
   protein_SCN4A -> cplx_MONOMER_SCN4A  (protein compartment)
   Genes: SCN4A

616. cplx_MONOMER_SCN4A_pc concentration (CPLXDL_cplx_MONOMER_SCN4A_pc)
   cplx_MONOMER_SCN4A ->  (protein compartment)
   Genes: SCN4A

617. enzyme_NAt_fwd_pc concentration (ENZFM_enzyme_NAt_fwd_cplx_MONOMER_SCN4A_pc)
   1.50174 cplx_MONOMER_SCN4A -> enzyme_NAt_fwd  (protein compartment)
   Genes: SCN4A

618. cplx_MONOMER_SCN9A_pc concentration (CPLXFM_cplx_MONOMER_SCN9A_pc)
   protein_SCN9A -> cplx_MONOMER_SCN9A  (protein compartment)
   Genes: SCN9A

619. cplx_MONOMER_SCN9A_pc concentration (CPLXDL_cplx_MONOMER_SCN9A_pc)
   cplx_MONOMER_SCN9A ->  (protein compartment)
   Genes: SCN9A

620. enzyme_NAt_fwd_pc concentration (ENZFM_enzyme_NAt_fwd_cplx_MONOMER_SCN9A_pc)
   1.60014 cplx_MONOMER_SCN9A -> enzyme_NAt_fwd  (protein compartment)
   Genes: SCN9A

621. cplx_HOMODIMER_SLC16A1_pc concentration (CPLXFM_cplx_HOMODIMER_SLC16A1_pc)
   2 protein_SLC16A1 -> cplx_HOMODIMER_SLC16A1  (protein compartment)
   Genes: SLC16A1

622. cplx_HOMODIMER_SLC16A1_pc concentration (CPLXDL_cplx_HOMODIMER_SLC16A1_pc)
   cplx_HOMODIMER_SLC16A1 ->  (protein compartment)
   Genes: SLC16A1

623. enzyme_L_LACt2_fwd_pc concentration (ENZFM_enzyme_L_LACt2_fwd_cplx_HOMODIMER_SLC16A1_pc)
   0.917995 cplx_HOMODIMER_SLC16A1 -> enzyme_L_LACt2_fwd  (protein compartment)
   Genes: SLC16A1

624. enzyme_L_LACt2_rev_pc concentration (ENZFM_enzyme_L_LACt2_rev_cplx_HOMODIMER_SLC16A1_pc)
   0.917995 cplx_HOMODIMER_SLC16A1 -> enzyme_L_LACt2_rev  (protein compartment)
   Genes: SLC16A1

625. enzyme_PYRt2_fwd_pc concentration (ENZFM_enzyme_PYRt2_fwd_cplx_HOMODIMER_SLC16A1_pc)
   0.917995 cplx_HOMODIMER_SLC16A1 -> enzyme_PYRt2_fwd  (protein compartment)
   Genes: SLC16A1

626. enzyme_PYRt2_rev_pc concentration (ENZFM_enzyme_PYRt2_rev_cplx_HOMODIMER_SLC16A1_pc)
   0.917995 cplx_HOMODIMER_SLC16A1 -> enzyme_PYRt2_rev  (protein compartment)
   Genes: SLC16A1

627. cplx_HOMODIMER_SLC16A7_pc concentration (CPLXFM_cplx_HOMODIMER_SLC16A7_pc)
   2 protein_SLC16A7 -> cplx_HOMODIMER_SLC16A7  (protein compartment)
   Genes: SLC16A7

628. cplx_HOMODIMER_SLC16A7_pc concentration (CPLXDL_cplx_HOMODIMER_SLC16A7_pc)
   cplx_HOMODIMER_SLC16A7 ->  (protein compartment)
   Genes: SLC16A7

629. enzyme_L_LACt2_fwd_pc concentration (ENZFM_enzyme_L_LACt2_fwd_cplx_HOMODIMER_SLC16A7_pc)
   0.895715 cplx_HOMODIMER_SLC16A7 -> enzyme_L_LACt2_fwd  (protein compartment)
   Genes: SLC16A7

630. enzyme_L_LACt2_rev_pc concentration (ENZFM_enzyme_L_LACt2_rev_cplx_HOMODIMER_SLC16A7_pc)
   0.895715 cplx_HOMODIMER_SLC16A7 -> enzyme_L_LACt2_rev  (protein compartment)
   Genes: SLC16A7

631. enzyme_PYRt2_fwd_pc concentration (ENZFM_enzyme_PYRt2_fwd_cplx_HOMODIMER_SLC16A7_pc)
   0.895715 cplx_HOMODIMER_SLC16A7 -> enzyme_PYRt2_fwd  (protein compartment)
   Genes: SLC16A7

632. enzyme_PYRt2_rev_pc concentration (ENZFM_enzyme_PYRt2_rev_cplx_HOMODIMER_SLC16A7_pc)
   0.895715 cplx_HOMODIMER_SLC16A7 -> enzyme_PYRt2_rev  (protein compartment)
   Genes: SLC16A7

633. cplx_MONOMER_SLC22A4_pc concentration (CPLXFM_cplx_MONOMER_SLC22A4_pc)
   protein_SLC22A4 -> cplx_MONOMER_SLC22A4  (protein compartment)
   Genes: SLC22A4

634. cplx_MONOMER_SLC22A4_pc concentration (CPLXDL_cplx_MONOMER_SLC22A4_pc)
   cplx_MONOMER_SLC22A4 ->  (protein compartment)
   Genes: SLC22A4

635. enzyme_Kt1_fwd_pc concentration (ENZFM_enzyme_Kt1_fwd_cplx_MONOMER_SLC22A4_pc)
   0.606955 cplx_MONOMER_SLC22A4 -> enzyme_Kt1_fwd  (protein compartment)
   Genes: SLC22A4

636. cplx_MONOMER_SLC29A1_pc concentration (CPLXFM_cplx_MONOMER_SLC29A1_pc)
   protein_SLC29A1 -> cplx_MONOMER_SLC29A1  (protein compartment)
   Genes: SLC29A1

637. cplx_MONOMER_SLC29A1_pc concentration (CPLXDL_cplx_MONOMER_SLC29A1_pc)
   cplx_MONOMER_SLC29A1 ->  (protein compartment)
   Genes: SLC29A1

638. enzyme_ADNt_fwd_pc concentration (ENZFM_enzyme_ADNt_fwd_cplx_MONOMER_SLC29A1_pc)
   0.517291 cplx_MONOMER_SLC29A1 -> enzyme_ADNt_fwd  (protein compartment)
   Genes: SLC29A1

639. enzyme_ADNt_fwd_pc concentration (ENZDL_enzyme_ADNt_fwd_pc)
   enzyme_ADNt_fwd -> enzyme_ADNt_total  (protein compartment)
   Genes: SLC29A1

640. enzyme_ADNt_total_pc concentration (ENZDL_enzyme_ADNt_total_pc)
   enzyme_ADNt_total ->  (protein compartment)
   Genes: SLC29A1

641. enzyme_ADNt_rev_pc concentration (ENZFM_enzyme_ADNt_rev_cplx_MONOMER_SLC29A1_pc)
   0.517291 cplx_MONOMER_SLC29A1 -> enzyme_ADNt_rev  (protein compartment)
   Genes: SLC29A1

642. enzyme_ADNt_rev_pc concentration (ENZDL_enzyme_ADNt_rev_pc)
   enzyme_ADNt_rev -> enzyme_ADNt_total  (protein compartment)
   Genes: SLC29A1

643. enzyme_INSt_fwd_pc concentration (ENZFM_enzyme_INSt_fwd_cplx_MONOMER_SLC29A1_pc)
   0.517291 cplx_MONOMER_SLC29A1 -> enzyme_INSt_fwd  (protein compartment)
   Genes: SLC29A1

644. enzyme_INSt_fwd_pc concentration (ENZDL_enzyme_INSt_fwd_pc)
   enzyme_INSt_fwd -> enzyme_INSt_total  (protein compartment)
   Genes: SLC29A1

645. enzyme_INSt_total_pc concentration (ENZDL_enzyme_INSt_total_pc)
   enzyme_INSt_total ->  (protein compartment)
   Genes: SLC29A1

646. enzyme_INSt_rev_pc concentration (ENZFM_enzyme_INSt_rev_cplx_MONOMER_SLC29A1_pc)
   0.517291 cplx_MONOMER_SLC29A1 -> enzyme_INSt_rev  (protein compartment)
   Genes: SLC29A1

647. enzyme_INSt_rev_pc concentration (ENZDL_enzyme_INSt_rev_pc)
   enzyme_INSt_rev -> enzyme_INSt_total  (protein compartment)
   Genes: SLC29A1

648. enzyme_ADEt_fwd_pc concentration (ENZFM_enzyme_ADEt_fwd_cplx_MONOMER_SLC29A1_pc)
   0.517291 cplx_MONOMER_SLC29A1 -> enzyme_ADEt_fwd  (protein compartment)
   Genes: SLC29A1

649. enzyme_ADEt_fwd_pc concentration (ENZDL_enzyme_ADEt_fwd_pc)
   enzyme_ADEt_fwd -> enzyme_ADEt_total  (protein compartment)
   Genes: SLC29A1 or SLC43A3

650. enzyme_ADEt_total_pc concentration (ENZDL_enzyme_ADEt_total_pc)
   enzyme_ADEt_total ->  (protein compartment)
   Genes: SLC29A1 or SLC43A3

651. enzyme_ADEt_rev_pc concentration (ENZFM_enzyme_ADEt_rev_cplx_MONOMER_SLC29A1_pc)
   0.517291 cplx_MONOMER_SLC29A1 -> enzyme_ADEt_rev  (protein compartment)
   Genes: SLC29A1

652. enzyme_ADEt_rev_pc concentration (ENZDL_enzyme_ADEt_rev_pc)
   enzyme_ADEt_rev -> enzyme_ADEt_total  (protein compartment)
   Genes: SLC29A1 or SLC43A3

653. enzyme_HYXNt_fwd_pc concentration (ENZFM_enzyme_HYXNt_fwd_cplx_MONOMER_SLC29A1_pc)
   0.517291 cplx_MONOMER_SLC29A1 -> enzyme_HYXNt_fwd  (protein compartment)
   Genes: SLC29A1

654. enzyme_HYXNt_fwd_pc concentration (ENZDL_enzyme_HYXNt_fwd_pc)
   enzyme_HYXNt_fwd -> enzyme_HYXNt_total  (protein compartment)
   Genes: SLC29A1 or SLC43A3

655. enzyme_HYXNt_total_pc concentration (ENZDL_enzyme_HYXNt_total_pc)
   enzyme_HYXNt_total ->  (protein compartment)
   Genes: SLC29A1 or SLC43A3

656. enzyme_HYXNt_rev_pc concentration (ENZFM_enzyme_HYXNt_rev_cplx_MONOMER_SLC29A1_pc)
   0.517291 cplx_MONOMER_SLC29A1 -> enzyme_HYXNt_rev  (protein compartment)
   Genes: SLC29A1

657. enzyme_HYXNt_rev_pc concentration (ENZDL_enzyme_HYXNt_rev_pc)
   enzyme_HYXNt_rev -> enzyme_HYXNt_total  (protein compartment)
   Genes: SLC29A1 or SLC43A3

658. cplx_HOMOTETRAMER_SLC2A1_pc concentration (CPLXFM_cplx_HOMOTETRAMER_SLC2A1_pc)
   4 protein_SLC2A1 -> cplx_HOMOTETRAMER_SLC2A1  (protein compartment)
   Genes: SLC2A1

659. cplx_HOMOTETRAMER_SLC2A1_pc concentration (CPLXDL_cplx_HOMOTETRAMER_SLC2A1_pc)
   cplx_HOMOTETRAMER_SLC2A1 ->  (protein compartment)
   Genes: SLC2A1

660. enzyme_GLC_Dt_fwd_pc concentration (ENZFM_enzyme_GLC_Dt_fwd_cplx_HOMOTETRAMER_SLC2A1_pc)
   1.54679 cplx_HOMOTETRAMER_SLC2A1 -> enzyme_GLC_Dt_fwd  (protein compartment)
   Genes: SLC2A1

661. enzyme_GLC_Dt_fwd_pc concentration (ENZDL_enzyme_GLC_Dt_fwd_pc)
   enzyme_GLC_Dt_fwd -> enzyme_GLC_Dt_total  (protein compartment)
   Genes: SLC2A2 or SLC2A3 or SLC2A1 or SLC2A4 or SLC2A14

662. enzyme_GLC_Dt_total_pc concentration (ENZDL_enzyme_GLC_Dt_total_pc)
   enzyme_GLC_Dt_total ->  (protein compartment)
   Genes: SLC2A2 or SLC2A3 or SLC2A1 or SLC2A4 or SLC2A14

663. enzyme_GLC_Dt_rev_pc concentration (ENZFM_enzyme_GLC_Dt_rev_cplx_HOMOTETRAMER_SLC2A1_pc)
   1.54679 cplx_HOMOTETRAMER_SLC2A1 -> enzyme_GLC_Dt_rev  (protein compartment)
   Genes: SLC2A1

664. enzyme_GLC_Dt_rev_pc concentration (ENZDL_enzyme_GLC_Dt_rev_pc)
   enzyme_GLC_Dt_rev -> enzyme_GLC_Dt_total  (protein compartment)
   Genes: SLC2A2 or SLC2A3 or SLC2A1 or SLC2A4 or SLC2A14

665. cplx_HOMOTETRAMER_SLC2A14_pc concentration (CPLXFM_cplx_HOMOTETRAMER_SLC2A14_pc)
   4 protein_SLC2A14 -> cplx_HOMOTETRAMER_SLC2A14  (protein compartment)
   Genes: SLC2A14

666. cplx_HOMOTETRAMER_SLC2A14_pc concentration (CPLXDL_cplx_HOMOTETRAMER_SLC2A14_pc)
   cplx_HOMOTETRAMER_SLC2A14 ->  (protein compartment)
   Genes: SLC2A14

667. enzyme_GLC_Dt_fwd_pc concentration (ENZFM_enzyme_GLC_Dt_fwd_cplx_HOMOTETRAMER_SLC2A14_pc)
   1.59442 cplx_HOMOTETRAMER_SLC2A14 -> enzyme_GLC_Dt_fwd  (protein compartment)
   Genes: SLC2A14

668. enzyme_GLC_Dt_rev_pc concentration (ENZFM_enzyme_GLC_Dt_rev_cplx_HOMOTETRAMER_SLC2A14_pc)
   1.59442 cplx_HOMOTETRAMER_SLC2A14 -> enzyme_GLC_Dt_rev  (protein compartment)
   Genes: SLC2A14

669. cplx_HOMOTETRAMER_SLC2A2_pc concentration (CPLXFM_cplx_HOMOTETRAMER_SLC2A2_pc)
   4 protein_SLC2A2 -> cplx_HOMOTETRAMER_SLC2A2  (protein compartment)
   Genes: SLC2A2

670. cplx_HOMOTETRAMER_SLC2A2_pc concentration (CPLXDL_cplx_HOMOTETRAMER_SLC2A2_pc)
   cplx_HOMOTETRAMER_SLC2A2 ->  (protein compartment)
   Genes: SLC2A2

671. enzyme_GLC_Dt_fwd_pc concentration (ENZFM_enzyme_GLC_Dt_fwd_cplx_HOMOTETRAMER_SLC2A2_pc)
   1.61919 cplx_HOMOTETRAMER_SLC2A2 -> enzyme_GLC_Dt_fwd  (protein compartment)
   Genes: SLC2A2

672. enzyme_GLC_Dt_rev_pc concentration (ENZFM_enzyme_GLC_Dt_rev_cplx_HOMOTETRAMER_SLC2A2_pc)
   1.61919 cplx_HOMOTETRAMER_SLC2A2 -> enzyme_GLC_Dt_rev  (protein compartment)
   Genes: SLC2A2

673. cplx_HOMOTETRAMER_SLC2A3_pc concentration (CPLXFM_cplx_HOMOTETRAMER_SLC2A3_pc)
   4 protein_SLC2A3 -> cplx_HOMOTETRAMER_SLC2A3  (protein compartment)
   Genes: SLC2A3

674. cplx_HOMOTETRAMER_SLC2A3_pc concentration (CPLXDL_cplx_HOMOTETRAMER_SLC2A3_pc)
   cplx_HOMOTETRAMER_SLC2A3 ->  (protein compartment)
   Genes: SLC2A3

675. enzyme_GLC_Dt_fwd_pc concentration (ENZFM_enzyme_GLC_Dt_fwd_cplx_HOMOTETRAMER_SLC2A3_pc)
   1.54323 cplx_HOMOTETRAMER_SLC2A3 -> enzyme_GLC_Dt_fwd  (protein compartment)
   Genes: SLC2A3

676. enzyme_GLC_Dt_rev_pc concentration (ENZFM_enzyme_GLC_Dt_rev_cplx_HOMOTETRAMER_SLC2A3_pc)
   1.54323 cplx_HOMOTETRAMER_SLC2A3 -> enzyme_GLC_Dt_rev  (protein compartment)
   Genes: SLC2A3

677. cplx_HOMOTETRAMER_SLC2A4_pc concentration (CPLXFM_cplx_HOMOTETRAMER_SLC2A4_pc)
   4 protein_SLC2A4 -> cplx_HOMOTETRAMER_SLC2A4  (protein compartment)
   Genes: SLC2A4

678. cplx_HOMOTETRAMER_SLC2A4_pc concentration (CPLXDL_cplx_HOMOTETRAMER_SLC2A4_pc)
   cplx_HOMOTETRAMER_SLC2A4 ->  (protein compartment)
   Genes: SLC2A4

679. enzyme_GLC_Dt_fwd_pc concentration (ENZFM_enzyme_GLC_Dt_fwd_cplx_HOMOTETRAMER_SLC2A4_pc)
   1.5617 cplx_HOMOTETRAMER_SLC2A4 -> enzyme_GLC_Dt_fwd  (protein compartment)
   Genes: SLC2A4

680. enzyme_GLC_Dt_rev_pc concentration (ENZFM_enzyme_GLC_Dt_rev_cplx_HOMOTETRAMER_SLC2A4_pc)
   1.5617 cplx_HOMOTETRAMER_SLC2A4 -> enzyme_GLC_Dt_rev  (protein compartment)
   Genes: SLC2A4

681. cplx_MONOMER_SLC43A3_pc concentration (CPLXFM_cplx_MONOMER_SLC43A3_pc)
   protein_SLC43A3 -> cplx_MONOMER_SLC43A3  (protein compartment)
   Genes: SLC43A3

682. cplx_MONOMER_SLC43A3_pc concentration (CPLXDL_cplx_MONOMER_SLC43A3_pc)
   cplx_MONOMER_SLC43A3 ->  (protein compartment)
   Genes: SLC43A3

683. enzyme_ADEt_fwd_pc concentration (ENZFM_enzyme_ADEt_fwd_cplx_MONOMER_SLC43A3_pc)
   0.55025 cplx_MONOMER_SLC43A3 -> enzyme_ADEt_fwd  (protein compartment)
   Genes: SLC43A3

684. enzyme_ADEt_rev_pc concentration (ENZFM_enzyme_ADEt_rev_cplx_MONOMER_SLC43A3_pc)
   0.55025 cplx_MONOMER_SLC43A3 -> enzyme_ADEt_rev  (protein compartment)
   Genes: SLC43A3

685. enzyme_HYXNt_fwd_pc concentration (ENZFM_enzyme_HYXNt_fwd_cplx_MONOMER_SLC43A3_pc)
   0.55025 cplx_MONOMER_SLC43A3 -> enzyme_HYXNt_fwd  (protein compartment)
   Genes: SLC43A3

686. enzyme_HYXNt_rev_pc concentration (ENZFM_enzyme_HYXNt_rev_cplx_MONOMER_SLC43A3_pc)
   0.55025 cplx_MONOMER_SLC43A3 -> enzyme_HYXNt_rev  (protein compartment)
   Genes: SLC43A3

687. cplx_HOMODIMER_SOD1_pc concentration (CPLXFM_cplx_HOMODIMER_SOD1_pc)
   2 protein_SOD1 -> cplx_HOMODIMER_SOD1  (protein compartment)
   Genes: SOD1

688. cplx_HOMODIMER_SOD1_pc concentration (CPLXDL_cplx_HOMODIMER_SOD1_pc)
   cplx_HOMODIMER_SOD1 ->  (protein compartment)
   Genes: SOD1

689. enzyme_SPODM_fwd_pc concentration (ENZFM_enzyme_SPODM_fwd_cplx_HOMODIMER_SOD1_pc)
   0.367686 cplx_HOMODIMER_SOD1 -> enzyme_SPODM_fwd  (protein compartment)
   Genes: SOD1

690. enzyme_SPODM_fwd_pc concentration (ENZDL_enzyme_SPODM_fwd_pc)
   enzyme_SPODM_fwd -> enzyme_SPODM_total  (protein compartment)
   Genes: SOD1

691. enzyme_SPODM_total_pc concentration (ENZDL_enzyme_SPODM_total_pc)
   enzyme_SPODM_total ->  (protein compartment)
   Genes: SOD1

692. cplx_HOMODIMER_STEAP3_pc concentration (CPLXFM_cplx_HOMODIMER_STEAP3_pc)
   2 protein_STEAP3 -> cplx_HOMODIMER_STEAP3  (protein compartment)
   Genes: STEAP3

693. cplx_HOMODIMER_STEAP3_pc concentration (CPLXDL_cplx_HOMODIMER_STEAP3_pc)
   cplx_HOMODIMER_STEAP3 ->  (protein compartment)
   Genes: STEAP3

694. enzyme_FE3RD_fwd_pc concentration (ENZFM_enzyme_FE3RD_fwd_cplx_HOMODIMER_STEAP3_pc)
   0.926321 cplx_HOMODIMER_STEAP3 -> enzyme_FE3RD_fwd  (protein compartment)
   Genes: STEAP3

695. enzyme_FE3RD_fwd_pc concentration (ENZDL_enzyme_FE3RD_fwd_pc)
   enzyme_FE3RD_fwd -> enzyme_FE3RD_total  (protein compartment)
   Genes: STEAP3

696. enzyme_FE3RD_total_pc concentration (ENZDL_enzyme_FE3RD_total_pc)
   enzyme_FE3RD_total ->  (protein compartment)
   Genes: STEAP3

697. cplx_HOMODIMER_TALDO1_pc concentration (CPLXFM_cplx_HOMODIMER_TALDO1_pc)
   2 protein_TALDO1 -> cplx_HOMODIMER_TALDO1  (protein compartment)
   Genes: TALDO1

698. cplx_HOMODIMER_TALDO1_pc concentration (CPLXDL_cplx_HOMODIMER_TALDO1_pc)
   cplx_HOMODIMER_TALDO1 ->  (protein compartment)
   Genes: TALDO1

699. enzyme_TALA_fwd_pc concentration (ENZFM_enzyme_TALA_fwd_cplx_HOMODIMER_TALDO1_pc)
   0.699319 cplx_HOMODIMER_TALDO1 -> enzyme_TALA_fwd  (protein compartment)
   Genes: TALDO1

700. enzyme_TALA_fwd_pc concentration (ENZDL_enzyme_TALA_fwd_pc)
   enzyme_TALA_fwd -> enzyme_TALA_total  (protein compartment)
   Genes: TALDO1

701. enzyme_TALA_total_pc concentration (ENZDL_enzyme_TALA_total_pc)
   enzyme_TALA_total ->  (protein compartment)
   Genes: TALDO1

702. enzyme_TALA_rev_pc concentration (ENZFM_enzyme_TALA_rev_cplx_HOMODIMER_TALDO1_pc)
   0.699319 cplx_HOMODIMER_TALDO1 -> enzyme_TALA_rev  (protein compartment)
   Genes: TALDO1

703. enzyme_TALA_rev_pc concentration (ENZDL_enzyme_TALA_rev_pc)
   enzyme_TALA_rev -> enzyme_TALA_total  (protein compartment)
   Genes: TALDO1

704. cplx_HOMODIMER_TKT_pc concentration (CPLXFM_cplx_HOMODIMER_TKT_pc)
   2 protein_TKT -> cplx_HOMODIMER_TKT  (protein compartment)
   Genes: TKT

705. cplx_HOMODIMER_TKT_pc concentration (CPLXDL_cplx_HOMODIMER_TKT_pc)
   cplx_HOMODIMER_TKT ->  (protein compartment)
   Genes: TKT

706. enzyme_TKT1_fwd_pc concentration (ENZFM_enzyme_TKT1_fwd_cplx_HOMODIMER_TKT_pc)
   1.09049 cplx_HOMODIMER_TKT -> enzyme_TKT1_fwd  (protein compartment)
   Genes: TKT

707. enzyme_TKT1_fwd_pc concentration (ENZDL_enzyme_TKT1_fwd_pc)
   enzyme_TKT1_fwd -> enzyme_TKT1_total  (protein compartment)
   Genes: TKT

708. enzyme_TKT1_total_pc concentration (ENZDL_enzyme_TKT1_total_pc)
   enzyme_TKT1_total ->  (protein compartment)
   Genes: TKT

709. enzyme_TKT1_rev_pc concentration (ENZFM_enzyme_TKT1_rev_cplx_HOMODIMER_TKT_pc)
   1.09049 cplx_HOMODIMER_TKT -> enzyme_TKT1_rev  (protein compartment)
   Genes: TKT

710. enzyme_TKT1_rev_pc concentration (ENZDL_enzyme_TKT1_rev_pc)
   enzyme_TKT1_rev -> enzyme_TKT1_total  (protein compartment)
   Genes: TKT

711. enzyme_TKT2_fwd_pc concentration (ENZFM_enzyme_TKT2_fwd_cplx_HOMODIMER_TKT_pc)
   1.09049 cplx_HOMODIMER_TKT -> enzyme_TKT2_fwd  (protein compartment)
   Genes: TKT

712. enzyme_TKT2_fwd_pc concentration (ENZDL_enzyme_TKT2_fwd_pc)
   enzyme_TKT2_fwd -> enzyme_TKT2_total  (protein compartment)
   Genes: TKT

713. enzyme_TKT2_total_pc concentration (ENZDL_enzyme_TKT2_total_pc)
   enzyme_TKT2_total ->  (protein compartment)
   Genes: TKT

714. enzyme_TKT2_rev_pc concentration (ENZFM_enzyme_TKT2_rev_cplx_HOMODIMER_TKT_pc)
   1.09049 cplx_HOMODIMER_TKT -> enzyme_TKT2_rev  (protein compartment)
   Genes: TKT

715. enzyme_TKT2_rev_pc concentration (ENZDL_enzyme_TKT2_rev_pc)
   enzyme_TKT2_rev -> enzyme_TKT2_total  (protein compartment)
   Genes: TKT

716. cplx_MONOMER_TMEM109_pc concentration (CPLXFM_cplx_MONOMER_TMEM109_pc)
   protein_TMEM109 -> cplx_MONOMER_TMEM109  (protein compartment)
   Genes: TMEM109

717. cplx_MONOMER_TMEM109_pc concentration (CPLXDL_cplx_MONOMER_TMEM109_pc)
   cplx_MONOMER_TMEM109 ->  (protein compartment)
   Genes: TMEM109

718. enzyme_Kt1_fwd_pc concentration (ENZFM_enzyme_Kt1_fwd_cplx_MONOMER_TMEM109_pc)
   0.317695 cplx_MONOMER_TMEM109 -> enzyme_Kt1_fwd  (protein compartment)
   Genes: TMEM109

719. enzyme_CA2t_fwd_pc concentration (ENZFM_enzyme_CA2t_fwd_cplx_MONOMER_TMEM109_pc)
   0.317695 cplx_MONOMER_TMEM109 -> enzyme_CA2t_fwd  (protein compartment)
   Genes: TMEM109

720. cplx_HOMODIMER_TPI1_pc concentration (CPLXFM_cplx_HOMODIMER_TPI1_pc)
   2 protein_TPI1 -> cplx_HOMODIMER_TPI1  (protein compartment)
   Genes: TPI1

721. cplx_HOMODIMER_TPI1_pc concentration (CPLXDL_cplx_HOMODIMER_TPI1_pc)
   cplx_HOMODIMER_TPI1 ->  (protein compartment)
   Genes: TPI1

722. enzyme_TPI_fwd_pc concentration (ENZFM_enzyme_TPI_fwd_cplx_HOMODIMER_TPI1_pc)
   0.541153 cplx_HOMODIMER_TPI1 -> enzyme_TPI_fwd  (protein compartment)
   Genes: TPI1

723. enzyme_TPI_fwd_pc concentration (ENZDL_enzyme_TPI_fwd_pc)
   enzyme_TPI_fwd -> enzyme_TPI_total  (protein compartment)
   Genes: TPI1

724. enzyme_TPI_total_pc concentration (ENZDL_enzyme_TPI_total_pc)
   enzyme_TPI_total ->  (protein compartment)
   Genes: TPI1

725. enzyme_TPI_rev_pc concentration (ENZFM_enzyme_TPI_rev_cplx_HOMODIMER_TPI1_pc)
   0.541153 cplx_HOMODIMER_TPI1 -> enzyme_TPI_rev  (protein compartment)
   Genes: TPI1

726. enzyme_TPI_rev_pc concentration (ENZDL_enzyme_TPI_rev_pc)
   enzyme_TPI_rev -> enzyme_TPI_total  (protein compartment)
   Genes: TPI1

727. cplx_HOMODIMER_TRPC6_pc concentration (CPLXFM_cplx_HOMODIMER_TRPC6_pc)
   2 protein_TRPC6 -> cplx_HOMODIMER_TRPC6  (protein compartment)
   Genes: TRPC6

728. cplx_HOMODIMER_TRPC6_pc concentration (CPLXDL_cplx_HOMODIMER_TRPC6_pc)
   cplx_HOMODIMER_TRPC6 ->  (protein compartment)
   Genes: TRPC6

729. enzyme_CA2t_fwd_pc concentration (ENZFM_enzyme_CA2t_fwd_cplx_HOMODIMER_TRPC6_pc)
   1.52678 cplx_HOMODIMER_TRPC6 -> enzyme_CA2t_fwd  (protein compartment)
   Genes: TRPC6

730. cplx_HOMOTETRAMER_TRPV2_pc concentration (CPLXFM_cplx_HOMOTETRAMER_TRPV2_pc)
   4 protein_TRPV2 -> cplx_HOMOTETRAMER_TRPV2  (protein compartment)
   Genes: TRPV2

731. cplx_HOMOTETRAMER_TRPV2_pc concentration (CPLXDL_cplx_HOMOTETRAMER_TRPV2_pc)
   cplx_HOMOTETRAMER_TRPV2 ->  (protein compartment)
   Genes: TRPV2

732. enzyme_CA2t_fwd_pc concentration (ENZFM_enzyme_CA2t_fwd_cplx_HOMOTETRAMER_TRPV2_pc)
   2.18945 cplx_HOMOTETRAMER_TRPV2 -> enzyme_CA2t_fwd  (protein compartment)
   Genes: TRPV2

733. cplx_HOMODIMER_VDAC1_pc concentration (CPLXFM_cplx_HOMODIMER_VDAC1_pc)
   2 protein_VDAC1 -> cplx_HOMODIMER_VDAC1  (protein compartment)
   Genes: VDAC1

734. cplx_HOMODIMER_VDAC1_pc concentration (CPLXDL_cplx_HOMODIMER_VDAC1_pc)
   cplx_HOMODIMER_VDAC1 ->  (protein compartment)
   Genes: VDAC1

735. enzyme_Kt1_fwd_pc concentration (ENZFM_enzyme_Kt1_fwd_cplx_HOMODIMER_VDAC1_pc)
   0.602526 cplx_HOMODIMER_VDAC1 -> enzyme_Kt1_fwd  (protein compartment)
   Genes: VDAC1

736. enzyme_NAt_fwd_pc concentration (ENZFM_enzyme_NAt_fwd_cplx_HOMODIMER_VDAC1_pc)
   0.602526 cplx_HOMODIMER_VDAC1 -> enzyme_NAt_fwd  (protein compartment)
   Genes: VDAC1

737. enzyme_CA2t_fwd_pc concentration (ENZFM_enzyme_CA2t_fwd_cplx_HOMODIMER_VDAC1_pc)
   0.602526 cplx_HOMODIMER_VDAC1 -> enzyme_CA2t_fwd  (protein compartment)
   Genes: VDAC1

738. enzyme_FCYTOB5OXR_rev_pc concentration (ENZDL_enzyme_FCYTOB5OXR_rev_pc)
   enzyme_FCYTOB5OXR_rev -> enzyme_FCYTOB5OXR_total  (protein compartment)
   Genes: (CYB5R3 and CYB5B) or (CYB5R3 and CYB5A)

739. enzyme_METHBCYTBR_rev_pc concentration (ENZDL_enzyme_METHBCYTBR_rev_pc)
   enzyme_METHBCYTBR_rev -> enzyme_METHBCYTBR_total  (protein compartment)
   Genes: (CYB5A and HBA1;HBA2) or (CYB5A and HBB) or (CYB5A and HBD) or (CYB5A and HBE1) or (CYB5A and HBG1) or (CYB5A and HBG2) or (CYB5A and HBM) or (CYB5A and HBZ) or (CYB5A and HBQ1) or (CYB5B and HBA1;HBA2) or (CYB5B and HBB) or (CYB5B and HBD) or (CYB5B and HBE1) or (CYB5B and HBG1) or (CYB5B and HBG2) or (CYB5B and HBM) or (CYB5B and HBZ) or (CYB5B and HBQ1)

740. enzyme_NaKt_rev_pc concentration (ENZDL_enzyme_NaKt_rev_pc)
   enzyme_NaKt_rev -> enzyme_NaKt_total  (protein compartment)
   Genes: (ATP1A1 and ATP1B1) or (ATP1A1 and ATP1B2) or (ATP1A1 and ATP1B3) or (ATP1A3 and ATP1B1) or (ATP1A3 and ATP1B2) or (ATP1A3 and ATP1B3) or (ATP1A4 and ATP1B1) or (ATP1A4 and ATP1B2) or (ATP1A4 and ATP1B3)

741. enzyme_ADPT_rev_pc concentration (ENZDL_enzyme_ADPT_rev_pc)
   enzyme_ADPT_rev -> enzyme_ADPT_total  (protein compartment)
   Genes: APRT

742. enzyme_DPGase_rev_pc concentration (ENZDL_enzyme_DPGase_rev_pc)
   enzyme_DPGase_rev -> enzyme_DPGase_total  (protein compartment)
   Genes: BPGM

743. enzyme_GTHOy_rev_pc concentration (ENZDL_enzyme_GTHOy_rev_pc)
   enzyme_GTHOy_rev -> enzyme_GTHOy_total  (protein compartment)
   Genes: GSR

744. enzyme_PPA_rev_pc concentration (ENZDL_enzyme_PPA_rev_pc)
   enzyme_PPA_rev -> enzyme_PPA_total  (protein compartment)
   Genes: PPA1 or LHPP or PRUNE1 or PPA2

745. enzyme_GND_rev_pc concentration (ENZDL_enzyme_GND_rev_pc)
   enzyme_GND_rev -> enzyme_GND_total  (protein compartment)
   Genes: PGD

746. enzyme_PRPPS_rev_pc concentration (ENZDL_enzyme_PRPPS_rev_pc)
   enzyme_PRPPS_rev -> enzyme_PRPPS_total  (protein compartment)
   Genes: PRPS1 or PRPS2 or PRPS1L1

747. enzyme_SPODM_rev_pc concentration (ENZDL_enzyme_SPODM_rev_pc)
   enzyme_SPODM_rev -> enzyme_SPODM_total  (protein compartment)
   Genes: SOD1

748. enzyme_FE3RD_rev_pc concentration (ENZDL_enzyme_FE3RD_rev_pc)
   enzyme_FE3RD_rev -> enzyme_FE3RD_total  (protein compartment)
   Genes: STEAP3

749. enzyme_AMPDA_rev_pc concentration (ENZDL_enzyme_AMPDA_rev_pc)
   enzyme_AMPDA_rev -> enzyme_AMPDA_total  (protein compartment)
   Genes: AMPD3

750. enzyme_G6PDH2_rev_pc concentration (ENZDL_enzyme_G6PDH2_rev_pc)
   enzyme_G6PDH2_rev -> enzyme_G6PDH2_total  (protein compartment)
   Genes: G6PD

751. enzyme_GTHP_rev_pc concentration (ENZDL_enzyme_GTHP_rev_pc)
   enzyme_GTHP_rev -> enzyme_GTHP_total  (protein compartment)
   Genes: GPX1 or GPX4

752. enzyme_Kt1_rev_pc concentration (ENZDL_enzyme_Kt1_rev_pc)
   enzyme_Kt1_rev -> enzyme_Kt1_total  (protein compartment)
   Genes: KCNN4 or KCNAB2 or KCNK5 or PIEZO1 or P2RX1 or P2RX2 or P2RX7 or PANX1 or GRIA1 or TMEM109 or SLC22A4 or VDAC1

753. enzyme_NAt_rev_pc concentration (ENZDL_enzyme_NAt_rev_pc)
   enzyme_NAt_rev -> enzyme_NAt_total  (protein compartment)
   Genes: SCN9A or SCN4A or PIEZO1 or P2RX1 or P2RX2 or P2RX7 or PANX1 or GRIA1 or VDAC1

754. enzyme_HXPRT_rev_pc concentration (ENZDL_enzyme_HXPRT_rev_pc)
   enzyme_HXPRT_rev -> enzyme_HXPRT_total  (protein compartment)
   Genes: HPRT1

755. enzyme_NTDAMP_rev_pc concentration (ENZDL_enzyme_NTDAMP_rev_pc)
   enzyme_NTDAMP_rev -> enzyme_NTDAMP_total  (protein compartment)
   Genes: NT5C2

756. enzyme_NTDIMP_rev_pc concentration (ENZDL_enzyme_NTDIMP_rev_pc)
   enzyme_NTDIMP_rev -> enzyme_NTDIMP_total  (protein compartment)
   Genes: NT5C2

757. enzyme_PFK_rev_pc concentration (ENZDL_enzyme_PFK_rev_pc)
   enzyme_PFK_rev -> enzyme_PFK_total  (protein compartment)
   Genes: (PFKL and PFKM) or (PFKL and PFKP) or PFKP or PFKL or PFKM

758. enzyme_PYK_rev_pc concentration (ENZDL_enzyme_PYK_rev_pc)
   enzyme_PYK_rev -> enzyme_PYK_total  (protein compartment)
   Genes: PKM or PKLR

759. enzyme_BILRUBABCte_rev_pc concentration (ENZDL_enzyme_BILRUBABCte_rev_pc)
   enzyme_BILRUBABCte_rev -> enzyme_BILRUBABCte_total  (protein compartment)
   Genes: ABCC4

760. enzyme_ADA_rev_pc concentration (ENZDL_enzyme_ADA_rev_pc)
   enzyme_ADA_rev -> enzyme_ADA_total  (protein compartment)
   Genes: ADA

761. enzyme_ADNK1_rev_pc concentration (ENZDL_enzyme_ADNK1_rev_pc)
   enzyme_ADNK1_rev -> enzyme_ADNK1_total  (protein compartment)
   Genes: ADK

762. enzyme_CAATPS1_rev_pc concentration (ENZDL_enzyme_CAATPS1_rev_pc)
   enzyme_CAATPS1_rev -> enzyme_CAATPS1_total  (protein compartment)
   Genes: ATP2B4 or ATP2B1

763. enzyme_BILIREDy_rev_pc concentration (ENZDL_enzyme_BILIREDy_rev_pc)
   enzyme_BILIREDy_rev -> enzyme_BILIREDy_total  (protein compartment)
   Genes: BLVRB or BLVRA

764. enzyme_CA2t_rev_pc concentration (ENZDL_enzyme_CA2t_rev_pc)
   enzyme_CA2t_rev -> enzyme_CA2t_total  (protein compartment)
   Genes: CACNA1A or GRIA1 or TRPC6 or TRPV2 or PIEZO1 or P2RX1 or P2RX2 or P2RX7 or PANX1 or TMEM109 or VDAC1

765. enzyme_OXYHBAOX_rev_pc concentration (ENZDL_enzyme_OXYHBAOX_rev_pc)
   enzyme_OXYHBAOX_rev -> enzyme_OXYHBAOX_total  (protein compartment)
   Genes: HBA1;HBA2 or HBB or HBD or HBE1 or HBG1 or HBG2 or HBM or HBQ1 or HBZ

766. enzyme_HEX1_rev_pc concentration (ENZDL_enzyme_HEX1_rev_pc)
   enzyme_HEX1_rev -> enzyme_HEX1_total  (protein compartment)
   Genes: HK3 or HK1

767. Proteome budget demand (Hemoglobin) (PBDL_hemoglobin_budget)
   Hemoglobin Budget Constraint -> Total Budget Constraint  (cytosol)